Nitrotoluene degradation - Vibrio sp. NTOU-M3
KEGG pathway vio00633
Organism: Vibrio sp. NTOU-M3 (Prokaryotes > Bacteria > other Gammaproteobacteria > Vibrio)
The steps and any description are KEGG's general ones. This genome's genes are matched to them by orthology.
Only part of this genome's gene assignments is listed here.
Class: Metabolism > Xenobiotics biodegradation and metabolism

Reactions:
- Trinitrotoluene => 4-Hydroxylamino-2,6-dinitrotoluene. Trinitrotoluene + 2 NADPH + 2 H+ <=> 4-Hydroxylamino-2,6-dinitrotoluene + 2 NADP+ + H2O (R08014, EC 1.-.-.-). Catalysed by nitroreductase / dihydropteridine reductase: nfsB (AB2S62_17510); N-ethylmaleimide reductase: AB2S62_19260.
- Trinitrotoluene => 4-Hydroxylamino-2,6-dinitrotoluene. Trinitrotoluene + 2 NADH + 2 H+ <=> 4-Hydroxylamino-2,6-dinitrotoluene + 2 NAD+ + H2O (R08017, EC 1.-.-.-). Catalysed by nitroreductase / dihydropteridine reductase: nfsB; N-ethylmaleimide reductase: AB2S62_19260.
- Trinitrotoluene => 2-Hydroxylamino-4,6-dinitrotoluene. Trinitrotoluene + 2 NADH + 2 H+ <=> 2-Hydroxylamino-4,6-dinitrotoluene + 2 NAD+ + H2O (R08042, EC 1.-.-.-). Catalysed by nitroreductase / dihydropteridine reductase: nfsB; N-ethylmaleimide reductase: AB2S62_19260.
